Path2Models BMID000000140226: Methane metabolism
Organism: Streptococcus sanguinis (strain SK36)
19 reactions and 58 genes.
The model assigns no subsystems; reactions are grouped by the KEGG pathway of their KEGG reaction, so a group may be only a fragment of its pathway. Arrows are two-way because the pipeline did not curate directions.

1. D-fructose-1,6-bisphosphate D-glyceraldehyde-3-phosphate-lyase (glycerone-phosphate-forming), EC 4.1.2.13
   D-fructofuranose 1,6-bisphosphate(4-) ⇌ D-glyceraldehyde 3-phosphate + glycerone phosphate  (intracellular)
   Genes: SSA_1992 or MetaCyc_GHEN_1963_MONOMER
   KEGG R01068, R01070

2. ATP:glycerone phosphotransferase, EC 2.7.1.29
   H(+) + ADP + glycerone phosphate ⇌ ATP + glycerone  (intracellular)
   Genes: SSA_0049 or SSA_0050 or MetaCyc_GHEN_1949_MONOMER or MetaCyc_GHEN_68_MONOMER or MetaCyc_GHEN_69_MONOMER
   KEGG R01011

3. ATP:D-fructose-6-phosphate 1-phosphotransferase, EC 2.7.1.11
   H(+) + D-fructofuranose 1,6-bisphosphate(4-) + ADP ⇌ ATP + beta-D-fructofuranose 6-phosphate(2-)  (intracellular)
   Genes: SSA_0847 or SSA_1056 or MetaCyc_GHEN_846_MONOMER
   KEGG R00756, R04779

4. D-Fructose-1,6-bisphosphate 1-phosphohydrolase, EC 3.1.3.11
   H2O + D-fructofuranose 1,6-bisphosphate(4-) ⇌ beta-D-fructofuranose 6-phosphate(2-) + phosphate  (intracellular)
   Genes: SSA_1056 or SSA_0847 or MetaCyc_GHEN_1042_MONOMER
   KEGG R00762, R04780

5. 3-Phosphoserine:2-oxoglutarate aminotransferase, EC 2.6.1.52
   2-oxoglutarate + O-phospho-L-serine ⇌ 3-phospho-hydroxypyruvate + L-glutamate  (intracellular)
   Genes: SSA_1715 or MetaCyc_GHEN_1676_MONOMER
   KEGG R04173

6. 3-Phospho-D-glycerate:NAD+ 2-oxidoreductase, EC 1.1.1.95
   H(+) + NADH(2-) + 3-phospho-hydroxypyruvate ⇌ 3-phospho-D-glycerate + NAD(+)  (intracellular)
   Genes: SSA_1713 or SSA_2085 or MetaCyc_GHEN_1675_MONOMER or MetaCyc_GHEN_2057_MONOMER
   KEGG R01513

7. 2-Phospho-D-glycerate 2,3-phosphomutase, EC 5.4.2.1, 5.4.2.4
   3-phospho-D-glycerate ⇌ 2-phospho-D-glycerate  (intracellular)
   Genes: SSA_0421 or SSA_0422 or SSA_0688 or SSA_1528 or SSA_2015 or SSA_2016 or MetaCyc_GHEN_442_MONOMER or MetaCyc_GHEN_443_MONOMER or MetaCyc_GHEN_696_MONOMER or MetaCyc_GHEN_1499_MONOMER or MetaCyc_GHEN_1986_MONOMER or MetaCyc_GHEN_1987_MONOMER
   KEGG R01518

8. 2-phospho-D-glycerate hydro-lyase (phosphoenolpyruvate-forming), EC 4.2.1.11
   H2O + phosphoenolpyruvate ⇌ 2-phospho-D-glycerate  (intracellular)
   Genes: SSA_0886 or MetaCyc_GHEN_884_MONOMER
   KEGG R00658

9. (S)-malate:NAD+ oxidoreductase, EC 1.1.1.299, 1.1.1.37, 1.1.1.38
   H(+) + NADH(2-) + oxaloacetate ⇌ NAD(+) + (S)-malate  (intracellular)
   Genes: MetaCyc_GHEN_1198_MONOMER
   KEGG R00342

10. Formate:NAD+ oxidoreductase, EC 1.2.1.2
   formate + NAD(+) ⇌ NADH(2-) + CO(2)  (intracellular)
   KEGG R00519

11. phosphate:oxaloacetate carboxy-lyase (adding phosphate;phosphoenolpyruvate-forming), EC 4.1.1.31
   H(+) + oxaloacetate + phosphate ⇌ CO(2) + H2O + phosphoenolpyruvate  (intracellular)
   Genes: SSA_1521
   KEGG R00345

12. pyruvate:ferredoxin 2-oxidoreductase (CoA-acetylating), EC 1.2.7.-, 1.2.7.1
   H(+) + CO(2) + reduced ferredoxin + acetyl-CoA(4-) ⇌ CoA + oxidized ferredoxin + pyruvate  (intracellular)
   Genes: SSA_0285 or SSA_0342 or SSA_1137 or SSA_1138 or SSA_1139 or SSA_1140 or SSA_1174 or SSA_1175 or SSA_1176 or SSA_1178
   KEGG R01196

13. ATP:pyruvate,water phosphotransferase, EC 2.7.9.2
   H2O + pyruvate + ATP ⇌ 2 H(+) + AMP + phosphoenolpyruvate + phosphate  (intracellular)
   Genes: SSA_1012 or SSA_1016 or SSA_0848 or MetaCyc_GHEN_1000_MONOMER or MetaCyc_GHEN_1004_MONOMER
   KEGG R00199

14. O-phospho-L-serine phosphohydrolase, EC 3.1.3.2, 3.1.3.26, 3.1.3.3, 3.1.3.8
   H2O + O-phospho-L-serine ⇌ L-serine + phosphate  (intracellular)
   Genes: SSA_0882 or MetaCyc_GHEN_880_MONOMER
   KEGG R00582

15. 5,10-Methylenetetrahydrofolate:glycine hydroxymethyltransferase, EC 2.1.2.1
   (6R)-5,10-methylenetetrahydrofolate + H2O + glycine ⇌ L-serine + (6S)-5,6,7,8-tetrahydrofolate  (intracellular)
   Genes: SSA_1155 or MetaCyc_GHEN_1136_MONOMER
   KEGG R00945

16. 5,10-methylenetetrahydromethanopterin:glycine hydroxymethyltransferase, EC 2.1.2.-, 2.1.2.1
   H2O + glycine + 5,10-methylenetetrahydromethanopterin(3-) ⇌ L-serine + 5,6,7,8-tetrahydromethanopterin(3-)  (intracellular)
   Genes: SSA_1155
   KEGG R09099

17. L-Serine:glyoxylate aminotransferase, EC 2.6.1.45
   L-serine + glyoxylate ⇌ glycine + 3-hydroxypyruvate  (intracellular)
   Genes: SSA_1155
   KEGG R00588

18. acetyl-CoA:phosphate acetyltransferase, EC 2.3.1.8
   CoA + acetyl phosphate(2-) ⇌ acetyl-CoA(4-) + phosphate  (intracellular)
   Genes: SSA_1207 or MetaCyc_GHEN_1184_MONOMER
   KEGG R00230

19. ATP:acetate phosphotransferase, EC 2.7.2.1, 2.7.2.15
   acetyl phosphate(2-) + ADP ⇌ acetate + ATP  (intracellular)
   Genes: SSA_0192 or SSA_0541 or MetaCyc_GHEN_223_MONOMER or MetaCyc_GHEN_558_MONOMER
   KEGG R00315